# Aminobenzoate degradation - Brevundimonas sp. DS20
KEGG pathway brd00627
Organism: Brevundimonas sp. DS20 (Prokaryotes > Bacteria > Alphaproteobacteria > Brevundimonas)
Genes are placed on KEGG's reference pathway by orthology. The organism may not use every step.
Class: Metabolism > Xenobiotics biodegradation and metabolism

## Reactions
- Phenol => 4-Hydroxybenzoate. 4-Hydroxybenzoate <=> Phenol + CO2 (R01238, EC 4.1.1.61). Catalysed by flavin prenyltransferase: JL11_09280.
- Benzamide => Benzoate. Benzamide + H2O <=> Benzoate + Ammonia (R05590, EC 3.5.1.4). Catalysed by amidase: JL11_09820.
